A KEGG organism pathway
Organism: Streptococcus mutans UA159-FR (Prokaryotes > Bacteria > Bacilli > Streptococcus)
Projected from a reference pathway through KEGG orthologs, so not all of it need apply to this organism.

Reaction sequence 1:
(1) Ascorbate => L-Ascorbate 6-phosphate. Protein N(pi)-phospho-L-histidine + Ascorbate <=> Protein histidine + L-Ascorbate 6-phosphate (R07671, EC 2.7.1.194). Catalysed by ascorbate PTS system EIIA or EIIAB component: ulaC (SMUFR_0229); ascorbate PTS system EIIB component: ulaB (SMUFR_0228); ascorbate PTS system EIIC component: ulaA (SMUFR_0227).
(2) L-Ascorbate 6-phosphate => 3-Dehydro-L-gulonate 6-phosphate. L-Ascorbate 6-phosphate + H2O <=> 3-Dehydro-L-gulonate 6-phosphate (R07677, EC 3.1.1.-). Catalysed by L-ascorbate 6-phosphate lactonase: ulaG (SMUFR_0243).
(3) 3-Dehydro-L-gulonate 6-phosphate => L-Xylulose 5-phosphate. 3-Dehydro-L-gulonate 6-phosphate + H+ <=> L-Xylulose 5-phosphate + CO2 (R07125, EC 4.1.1.85). Catalysed by 3-dehydro-L-gulonate-6-phosphate decarboxylase: sgbH (SMUFR_0230).
(4) L-Xylulose 5-phosphate => L-Ribulose 5-phosphate. L-Ribulose 5-phosphate <=> L-Xylulose 5-phosphate (R03244, EC 5.1.3.22). Catalysed by L-ribulose-5-phosphate 3-epimerase: sgbU (SMUFR_0231).
(5) L-Ribulose 5-phosphate <=> D-Xylulose 5-phosphate (R05850, EC 5.1.3.4). Catalysed by L-ribulose-5-phosphate 4-epimerase: araD (SMUFR_0232).

Name of this pathway: Ascorbate and aldarate metabolism - Streptococcus mutans UA159-FR
KEGG pathway smua00053
Class: Metabolism > Carbohydrate metabolism

Modules complete in this genome:
  Ascorbate degradation, ascorbate => D-xylulose-5P (M00550)
